# Cardiolipin Biosynthesis CL(12:0/a-13:0/18:2(9Z,11Z)/24:0) (SMP0618631)

Organism: Rattus norvegicus
Category: Metabolite Pathway / Metabolic
Propagated by homology from SMP0191771

## Summary
Cardiolipin (CL) is an important component of the inner mitochondrial membrane where it constitutes about 20% of the total lipid composition. It is essential for the optimal function of numerous enzymes that are involved in mitochondrial energy metabolism (Wikipedia). Cardiolipin biosynthesis occurs mainly in the mitochondria, but there also exists an alternative synthesis route for CDP-diacylglycerol that takes place in the endoplasmic reticulum. This second route may supplement this pathway. All membrane-localized enzymes are coloured dark green in the image. First, dihydroxyacetone phosphate (or glycerone phosphate) from glycolysis is used by the cytosolic enzyme glycerol-3-phosphate dehydrogenase [NAD(+)] to synthesize sn-glycerol 3-phosphate. Second, the mitochondrial outer membrane enzyme glycerol-3-phosphate acyltransferase esterifies an acyl-group to the sn-1 position of sn-glycerol 3-phosphate to form 1-acyl-sn-glycerol 3-phosphate (lysophosphatidic acid or LPA). Third, the enzyme 1-acyl-sn-glycerol-3-phosphate acyltransferase converts LPA into phosphatidic acid (PA or 1,2-diacyl-sn-glycerol 3-phosphate) by esterifying an acyl-group to the sn-2 position of the glycerol backbone. PA is then transferred to the inner mitochondrial membrane to continue cardiolipin synthesis. Fourth, magnesium-dependent phosphatidate cytidylyltransferase catalyzes the conversion of PA into CDP-diacylglycerol. Fifth, CDP-diacylglycerol--glycerol-3-phosphate 3-phosphatidyltransferase synthesizes phosphatidylglycerophosphate (PGP). Sixth, phosphatidylglycerophosphatase and protein-tyrosine phosphatase dephosphorylates PGP to form phosphatidylglycerol (PG). Last, cardiolipin synthase catalyzes the synthesis of cardiolipin by transferring a phosphatidyl group from a second CDP-diacylglycerol to PG. It requires a divalent metal cation cofactor.

## References
PMID 15057822, PMID 22673903, PMID 15489334, PMID 15632090